One subsystem of SRR9222448.asm1 (Gibbons-Lab/2021_microbiome_course_data), a genome-scale metabolic model of an organism or community that the file does not name: 10 reactions and 9 genes.
The model file names no subsystems; reactions are grouped by the subsystem or pathway that their identifiers have in BiGG, VMH, KEGG or MetaCyc, so a group may be only a fragment of its pathway.

- 2-Amino-4-hydroxy-6-(erythro-1,2,3-trihydroxypropyl)dihydropteridine triphosphate + 3 H2O -> Dihydroneopterin + 2 H+ + 3 Phosphate in the cytosol. Alkaline phosphatase  Dihydroneopterin (EC 3.1.3.1), encoded by k141_176_32 or k141_217_20. KEGG R04620; MetaNetX MNXR139295.
- Folate + NADPH + H+ -> 7,8-Dihydrofolate + NADP+ in the cytosol. Folate reductase (EC 1.5.1.3), encoded by k141_229_87. Rhea 31103, 31104; KEGG R02236; MetaNetX MNXR97400.
- Glycolaldehyde + H2O + NAD+ -> Glycolate + 2 H+ + NADH in the cytosol. Glycolaldehyde dehydrogenase (EC 1.2.1.21), encoded by k141_72_8. Rhea 20001, 20002; KEGG R01333; MetaNetX MNXR100060.
- 5,10-Methylenetetrahydrofolate + NADP+ <-> 5,10-Methenyltetrahydrofolate + NADPH in the cytosol. Methylenetetrahydrofolate dehydrogenase (NADP) (EC 1.5.1.5), encoded by k141_1_51 or k141_229_28. Rhea 22812, 22813; KEGG R01220; MetaNetX MNXR101749.
- H2O + 5,10-Methenyltetrahydrofolate <-> 10-Formyltetrahydrofolate + H+ in the cytosol. Methenyltetrahydrofolate cyclohydrolase (EC 1.5.1.15, 3.5.4.9), encoded by k141_1_51 or k141_229_28. Rhea 23700, 23701; KEGG R01655; MetaNetX MNXR101748.
- 10-Formyltetrahydrofolate + H2O -> Formate + H+ + 5,6,7,8-Tetrahydrofolate in the cytosol. Formyltetrahydrofolate deformylase (EC 3.5.1.10), encoded by k141_119_134. Rhea 19833, 19834; KEGG R00944; MetaNetX MNXR99669.
- ATP + Formate + 5,6,7,8-Tetrahydrofolate -> 10-Formyltetrahydrofolate + ADP + Phosphate in the cytosol. Formate-tetrahydrofolate ligase (EC 6.3.4.3), encoded by k141_1_51 or k141_229_28. Rhea 20221, 20222; KEGG R00943; MetaNetX MNXR99672.
- H2O + 5,10-Methenyltetrahydrofolate -> 10-Formyltetrahydrofolate + H+ in the cytosol. Methenyltetrahydrofolate cyclohydrolase (EC 1.5.1.15, 3.5.4.9), encoded by k141_1_51. Rhea 23700, 23701; KEGG R01655; MetaNetX MNXR101748.
- 5,10-Methylenetetrahydrofolate + NAD+ -> 5,10-Methenyltetrahydrofolate + NADH in the cytosol. Methylenetetrahydrofolate dehydrogenase  NAD (EC 1.5.1.15), encoded by k141_1_51 or k141_201_8. Rhea 22892, 22893; KEGG R01218; MetaNetX MNXR101750.
- 2 H+ + 5,10-Methylenetetrahydrofolate + NADPH -> 5-Methyltetrahydrofolate + NADP+ in the cytosol. 5 10 methylenetetrahydrofolatereductase  NADPH (EC 1.5.1.20), encoded by k141_179_12. Rhea 19817, 19818; KEGG R01224; MetaNetX MNXR101752.

Subsystem: Folate Metabolism